ecMouseGEM_batch (ecModels, model): Reactions with no subsystem (part 6 of 7)
Organism: an organism that the file does not name
3021 reactions and 3011 genes.

reaction | equation | compartment | EC | gene rule | PMID
draw_prot_Q91X83 | 43.5082 prot_pool → prot_Q91X83 | cytosol | - | Mat1a | -
draw_prot_Q91X88 | 75.1091 prot_pool → prot_Q91X88 | cytosol | - | Pomgnt1 | -
draw_prot_Q91X91 | 31.53 prot_pool → prot_Q91X91 | cytosol | - | Qprt | -
draw_prot_Q91XA9 | 52.0026 prot_pool → prot_Q91XA9 | cytosol | - | Chia1 | -
draw_prot_Q91XB0 | 33.6753 prot_pool → prot_Q91XB0 | cytosol | - | Trex1 | -
draw_prot_Q91XD4 | 58.9381 prot_pool → prot_Q91XD4 | cytosol | - | Ftcd | -
draw_prot_Q91XE0 | 34.098 prot_pool → prot_Q91XE0 | cytosol | - | Glyat | -
draw_prot_Q91XE4 | 35.2859 prot_pool → prot_Q91XE4 | cytosol | - | Acy3 | -
draw_prot_Q91XF0 | 30.114 prot_pool → prot_Q91XF0 | cytosol | - | Pnpo | -
draw_prot_Q91XF4 | 38.014 prot_pool → prot_Q91XF4 | cytosol | - | Rnf167 | -
draw_prot_Q91XL3 | 47.5522 prot_pool → prot_Q91XL3 | cytosol | - | Uxs1 | -
draw_prot_Q91XQ5 | 64.9857 prot_pool → prot_Q91XQ5 | cytosol | - | Chst15 | -
draw_prot_Q91XU3 | 47.3355 prot_pool → prot_Q91XU3 | cytosol | - | Pip4k2c | -
draw_prot_Q91Y74 | 38.058 prot_pool → prot_Q91Y74 | cytosol | - | St3gal4 | -
draw_prot_Q91Y86 | 44.2289 prot_pool → prot_Q91Y86 | cytosol | - | Mapk8 | -
draw_prot_Q91Y97 | 39.5066 prot_pool → prot_Q91Y97 | cytosol | - | Aldob | -
draw_prot_Q91YA2 | 48.095 prot_pool → prot_Q91YA2 | cytosol | - | Pskh1 | -
draw_prot_Q91YD4 | 172.2 prot_pool → prot_Q91YD4 | cytosol | - | Trpm2 | -
draw_prot_Q91YE9 | 65.0015 prot_pool → prot_Q91YE9 | cytosol | - | Nt5c1b | -
draw_prot_Q91YI0 | 51.7388 prot_pool → prot_Q91YI0 | cytosol | - | Asl | -
draw_prot_Q91YI6 | 55.9331 prot_pool → prot_Q91YI6 | cytosol | - | Tent2 | -
draw_prot_Q91YL2 | 34.0804 prot_pool → prot_Q91YL2 | cytosol | - | Rnf126 | -
draw_prot_Q91YL3 | 60.8414 prot_pool → prot_Q91YL3 | cytosol | - | Uckl1 | -
draw_prot_Q91YN5 | 58.6081 prot_pool → prot_Q91YN5 | cytosol | - | Uap1 | -
draw_prot_Q91YP0 | 50.8982 prot_pool → prot_Q91YP0 | cytosol | - | L2hgdh | -
draw_prot_Q91YP1 | 32.0345 prot_pool → prot_Q91YP1 | cytosol | - | Bcdin3d | -
draw_prot_Q91YP2 | 80.4283 prot_pool → prot_Q91YP2 | cytosol | - | Nln | -
draw_prot_Q91YP3 | 34.9751 prot_pool → prot_Q91YP3 | cytosol | - | Dera | -
draw_prot_Q91YQ5 | 68.5275 prot_pool → prot_Q91YQ5 | cytosol | - | Rpn1 | -
draw_prot_Q91YR5 | 78.756 prot_pool → prot_Q91YR5 | cytosol | - | EEF1AKNMT | -
draw_prot_Q91YR9 | 35.5598 prot_pool → prot_Q91YR9 | cytosol | - | Ptgr1 | -
draw_prot_Q91YS8 | 41.624 prot_pool → prot_Q91YS8 | cytosol | - | Camk1 | -
draw_prot_Q91YT0 | 50.8337 prot_pool → prot_Q91YT0 | cytosol | - | Ndufv1 | -
draw_prot_Q91YT2 | 20.52 prot_pool → prot_Q91YT2 | cytosol | - | Rnf185 | -
draw_prot_Q91YX5 | 43.088 prot_pool → prot_Q91YX5 | cytosol | - | Lpgat1 | -
draw_prot_Q91YY2 | 44.0839 prot_pool → prot_Q91YY2 | cytosol | - | B4galt3 | -
draw_prot_Q91Z46 | 45.2195 prot_pool → prot_Q91Z46 | cytosol | - | Dusp7 | -
draw_prot_Q91Z53 | 35.3287 prot_pool → prot_Q91Z53 | cytosol | - | Grhpr | -
draw_prot_Q91Z92 | 37.021 prot_pool → prot_Q91Z92 | cytosol | - | B3galt6 | -
draw_prot_Q91Z96 | 126.184 prot_pool → prot_Q91Z96 | cytosol | - | Bmp2k | -
draw_prot_Q91ZA3 | 79.9211 prot_pool → prot_Q91ZA3 | cytosol | - | Pcca | -
draw_prot_Q91ZE0 | 49.609 prot_pool → prot_Q91ZE0 | cytosol | - | Tmlhe | -
draw_prot_Q91ZI8 | 34.1105 prot_pool → prot_Q91ZI8 | cytosol | - | Dio3 | -
draw_prot_Q91ZJ5 | 56.9786 prot_pool → prot_Q91ZJ5 | cytosol | - | Ugp2 | -
draw_prot_Q91ZJ9 | 52.109 prot_pool → prot_Q91ZJ9 | cytosol | - | Hyal1 | -
draw_prot_Q91ZP3 | 102.001 prot_pool → prot_Q91ZP3 | cytosol | - | Lpin1 | -
draw_prot_Q91ZQ1 | 98.7841 prot_pool → prot_Q91ZQ1 | cytosol | - | Pde6c | -
draw_prot_Q91ZQ5 | 61.0839 prot_pool → prot_Q91ZQ5 | cytosol | - | Rpe65 | -
draw_prot_Q91ZR4 | 75.2644 prot_pool → prot_Q91ZR4 | cytosol | - | Nek8 | -
draw_prot_Q91ZV4 | 38.7908 prot_pool → prot_Q91ZV4 | cytosol | - | Mogat1 | -
draw_prot_Q920E5 | 40.5811 prot_pool → prot_Q920E5 | cytosol | - | Fdps | -
draw_prot_Q920L1 | 52.3222 prot_pool → prot_Q920L1 | cytosol | - | Fads1 | -
draw_prot_Q920L5 | 31.6098 prot_pool → prot_Q920L5 | cytosol | - | Elovl6 | -
draw_prot_Q920N2 | 78.5159 prot_pool → prot_Q920N2 | cytosol | - | Hlcs | -
draw_prot_Q920P5 | 63.3222 prot_pool → prot_Q920P5 | cytosol | - | Ak5 | -
draw_prot_Q921D9 | 70.1753 prot_pool → prot_Q921D9 | cytosol | - | Grhl1 | -
draw_prot_Q921G7 | 68.0902 prot_pool → prot_Q921G7 | cytosol | - | Etfdh | -
draw_prot_Q921H8 | 43.9531 prot_pool → prot_Q921H8 | cytosol | - | Acaa1a | -
draw_prot_Q921J4 | 24.1826 prot_pool → prot_Q921J4 | cytosol | - | Ube2s | -
draw_prot_Q921L7 | 38.2329 prot_pool → prot_Q921L7 | cytosol | - | Hemk1 | -
draw_prot_Q921L8 | 69.2009 prot_pool → prot_Q921L8 | cytosol | - | Galnt11 | -
draw_prot_Q921Q3 | 54.4171 prot_pool → prot_Q921Q3 | cytosol | - | Alg1 | -
draw_prot_Q921V5 | 51.0294 prot_pool → prot_Q921V5 | cytosol | - | Mgat2 | -
draw_prot_Q921X6 | 35.6515 prot_pool → prot_Q921X6 | cytosol | - | Polr3f | -
draw_prot_Q921X9 | 59.2665 prot_pool → prot_Q921X9 | cytosol | - | Pdia5 | -
draw_prot_Q922B1 | 35.2944 prot_pool → prot_Q922B1 | cytosol | - | Macrod1 | -
draw_prot_Q922B2 | 57.1467 prot_pool → prot_Q922B2 | cytosol | - | Dars | -
draw_prot_Q922B6 | 66.4867 prot_pool → prot_Q922B6 | cytosol | - | Traf7 | -
draw_prot_Q922D8 | 101.199 prot_pool → prot_Q922D8 | cytosol | - | Mthfd1 | -
draw_prot_Q922E4 | 45.2345 prot_pool → prot_Q922E4 | cytosol | - | Pcyt2 | -
draw_prot_Q922H1 | 59.9016 prot_pool → prot_Q922H1 | cytosol | - | Prmt3 | -
draw_prot_Q922H2 | 47.9225 prot_pool → prot_Q922H2 | cytosol | - | Pdk3 | -
draw_prot_Q922H4 | 46.2438 prot_pool → prot_Q922H4 | cytosol | - | Gmppa | -
draw_prot_Q922J9 | 59.4342 prot_pool → prot_Q922J9 | cytosol | - | Far1 | -
draw_prot_Q922K7 | 86.7512 prot_pool → prot_Q922K7 | cytosol | - | Nop2 | -
draw_prot_Q922K9 | 58.8432 prot_pool → prot_Q922K9 | cytosol | - | Frk | -
draw_prot_Q922Q2 | 64.9097 prot_pool → prot_Q922Q2 | cytosol | - | Riok1 | -
draw_prot_Q922Q4 | 33.6589 prot_pool → prot_Q922Q4 | cytosol | - | Pycr2 | -
draw_prot_Q922R0 | 40.4661 prot_pool → prot_Q922R0 | cytosol | - | Prkx | -
draw_prot_Q922R8 | 48.0998 prot_pool → prot_Q922R8 | cytosol | - | Pdia6 | -
draw_prot_Q922S4 | 105.618 prot_pool → prot_Q922S4 | cytosol | - | Pde2a | -
draw_prot_Q922W5 | 32.3732 prot_pool → prot_Q922W5 | cytosol | - | Pycr1 | -
draw_prot_Q922X9 | 78.3007 prot_pool → prot_Q922X9 | cytosol | - | Prmt7 | -
draw_prot_Q922Y0 | 65.571 prot_pool → prot_Q922Y0 | cytosol | - | Dyrk3 | -
draw_prot_Q922Z0 | 37.546 prot_pool → prot_Q922Z0 | cytosol | - | Ddo | -
draw_prot_Q923B0 | 17.08 prot_pool → prot_Q923B0 | cytosol | - | Ggact | -
draw_prot_Q923D2 | 22.1971 prot_pool → prot_Q923D2 | cytosol | - | Blvrb | -
draw_prot_Q923E4 | 80.3712 prot_pool → prot_Q923E4 | cytosol | - | Sirt1 | -
draw_prot_Q923G2 | 17.1431 prot_pool → prot_Q923G2 | cytosol | - | Polr2h | -
draw_prot_Q923J1 | 212.397 prot_pool → prot_Q923J1 | cytosol | - | Trpm7 | -
draw_prot_Q923S6 | 61.7776 prot_pool → prot_Q923S6 | cytosol | - | Neurl1a | -
draw_prot_Q923T9 | 59.6062 prot_pool → prot_Q923T9 | cytosol | - | Camk2g | -
draw_prot_Q923W1 | 96.7891 prot_pool → prot_Q923W1 | cytosol | - | Tgs1 | -
draw_prot_Q924M7 | 46.5746 prot_pool → prot_Q924M7 | cytosol | - | Mpi | -
draw_prot_Q924T7 | 119.314 prot_pool → prot_Q924T7 | cytosol | - | Rnf31 | -
draw_prot_Q924X2 | 88.2167 prot_pool → prot_Q924X2 | cytosol | - | Cpt1b | -
draw_prot_Q924X7 | 54.4582 prot_pool → prot_Q924X7 | cytosol | - | Stk33 | -
draw_prot_Q924Y0 | 44.6983 prot_pool → prot_Q924Y0 | cytosol | - | Bbox1 | -
draw_prot_Q924Z4 | 45.0239 prot_pool → prot_Q924Z4 | cytosol | - | Cers2 | -
draw_prot_Q925F3 | 32.8453 prot_pool → prot_Q925F3 | cytosol | - | Rnf144a | -
draw_prot_Q925G2 | 31.8434 prot_pool → prot_Q925G2 | cytosol | - | Cybrd1 | -
draw_prot_Q925J9 | 167.14 prot_pool → prot_Q925J9 | cytosol | - | Med1 | -
draw_prot_Q925K9 | 30.2866 prot_pool → prot_Q925K9 | cytosol | - | Tssk6 | -
draw_prot_Q93092 | 37.3865 prot_pool → prot_Q93092 | cytosol | - | Taldo1 | -
draw_prot_Q969T4 | 22.9124 prot_pool → prot_Q969T4 | cytosol | - | UBE2E3 | -
draw_prot_Q99J25 | 34.8434 prot_pool → prot_Q99J25 | cytosol | - | Mrm1 | -
draw_prot_Q99J27 | 61.0748 prot_pool → prot_Q99J27 | cytosol | - | Slc33a1 | -
draw_prot_Q99J39 | 54.7356 prot_pool → prot_Q99J39 | cytosol | - | Mlycd | -
draw_prot_Q99J77 | 40.0237 prot_pool → prot_Q99J77 | cytosol | - | Nans | -
draw_prot_Q99J95 | 42.7612 prot_pool → prot_Q99J95 | cytosol | - | Cdk9 | -
draw_prot_Q99J99 | 33.097 prot_pool → prot_Q99J99 | cytosol | - | Mpst | -
draw_prot_Q99JF5 | 44.0717 prot_pool → prot_Q99JF5 | cytosol | - | Mvd | -
draw_prot_Q99JP0 | 101.118 prot_pool → prot_Q99JP0 | cytosol | - | Map4k3 | -
draw_prot_Q99JP7 | 70.2511 prot_pool → prot_Q99JP7 | cytosol | - | Ggt7 | -
draw_prot_Q99JR6 | 27.7025 prot_pool → prot_Q99JR6 | cytosol | - | Nmnat3 | -
draw_prot_Q99JT2 | 46.6134 prot_pool → prot_Q99JT2 | cytosol | - | Stk26 | -
draw_prot_Q99JT9 | 21.5233 prot_pool → prot_Q99JT9 | cytosol | - | Adi1 | -
draw_prot_Q99JW2 | 45.7805 prot_pool → prot_Q99JW2 | cytosol | - | Acy1 | -
draw_prot_Q99JY0 | 51.386 prot_pool → prot_Q99JY0 | cytosol | - | Hadhb | -
draw_prot_Q99JY8 | 35.2158 prot_pool → prot_Q99JY8 | cytosol | - | Plpp3 | -
draw_prot_Q99K46 | 105.383 prot_pool → prot_Q99K46 | cytosol | - | Usp11 | -
draw_prot_Q99K67 | 102.974 prot_pool → prot_Q99K67 | cytosol | - | Aass | -
draw_prot_Q99K82 | 61.8517 prot_pool → prot_Q99K82 | cytosol | - | Smox | -
draw_prot_Q99K85 | 40.4721 prot_pool → prot_Q99K85 | cytosol | - | Psat1 | -
draw_prot_Q99KB8 | 34.0837 prot_pool → prot_Q99KB8 | cytosol | - | Hagh | -
draw_prot_Q99KE1 | 65.7985 prot_pool → prot_Q99KE1 | cytosol | - | Me2 | -
draw_prot_Q99KH8 | 47.9531 prot_pool → prot_Q99KH8 | cytosol | - | Stk24 | -
draw_prot_Q99KI0 | 85.4627 prot_pool → prot_Q99KI0 | cytosol | - | Aco2 | -
draw_prot_Q99KK2 | 48.0575 prot_pool → prot_Q99KK2 | cytosol | - | Cmas | -
draw_prot_Q99KP3 | 35.2086 prot_pool → prot_Q99KP3 | cytosol | - | Cryl1 | -
draw_prot_Q99KQ4 | 55.446 prot_pool → prot_Q99KQ4 | cytosol | - | Nampt | -
draw_prot_Q99KR7 | 21.7366 prot_pool → prot_Q99KR7 | cytosol | - | Ppif | -
draw_prot_Q99KR8 | 53.6445 prot_pool → prot_Q99KR8 | cytosol | - | Fuca2 | -
draw_prot_Q99KS6 | 38.9474 prot_pool → prot_Q99KS6 | cytosol | - | Adprm | -
draw_prot_Q99KU1 | 38.5089 prot_pool → prot_Q99KU1 | cytosol | - | Dhdds | -
draw_prot_Q99KY4 | 143.639 prot_pool → prot_Q99KY4 | cytosol | - | Gak | -
draw_prot_Q99L13 | 35.4397 prot_pool → prot_Q99L13 | cytosol | - | Hibadh | -
draw_prot_Q99L27 | 38.0182 prot_pool → prot_Q99L27 | cytosol | - | Gmpr2 | -
draw_prot_Q99L43 | 51.3132 prot_pool → prot_Q99L43 | cytosol | - | Cds2 | -
draw_prot_Q99LB2 | 29.8843 prot_pool → prot_Q99LB2 | cytosol | - | Dhrs4 | -
draw_prot_Q99LB6 | 37.3923 prot_pool → prot_Q99LB6 | cytosol | - | Mat2b | -
draw_prot_Q99LB7 | 101.681 prot_pool → prot_Q99LB7 | cytosol | - | Sardh | -
draw_prot_Q99LC3 | 40.603 prot_pool → prot_Q99LC3 | cytosol | - | Ndufa10 | -
draw_prot_Q99LC5 | 35.0091 prot_pool → prot_Q99LC5 | cytosol | - | Etfa | -
draw_prot_Q99LD8 | 29.6457 prot_pool → prot_Q99LD8 | cytosol | - | Ddah2 | -
draw_prot_Q99LG0 | 93.4334 prot_pool → prot_Q99LG0 | cytosol | - | Usp16 | -
draw_prot_Q99LH2 | 55.6031 prot_pool → prot_Q99LH2 | cytosol | - | Ptdss1 | -
draw_prot_Q99LJ1 | 52.28 prot_pool → prot_Q99LJ1 | cytosol | - | Fuca1 | -
draw_prot_Q99LJ6 | 21.0608 prot_pool → prot_Q99LJ6 | cytosol | - | Gpx7 | -
draw_prot_Q99LL3 | 49.3979 prot_pool → prot_Q99LL3 | cytosol | - | Chst12 | -
draw_prot_Q99LR1 | 45.2694 prot_pool → prot_Q99LR1 | cytosol | - | Abhd12 | -
draw_prot_Q99LS3 | 25.0956 prot_pool → prot_Q99LS3 | cytosol | - | Psph | -
draw_prot_Q99LV7 | 28.6442 prot_pool → prot_Q99LV7 | cytosol | - | Pigx | -
draw_prot_Q99LY9 | 12.6476 prot_pool → prot_Q99LY9 | cytosol | - | Ndufs5 | -
draw_prot_Q99M02 | 27.1861 prot_pool → prot_Q99M02 | cytosol | - | MARCHF2 | -
draw_prot_Q99M04 | 41.8786 prot_pool → prot_Q99M04 | cytosol | - | Lias | -
draw_prot_Q99M80 | 163.011 prot_pool → prot_Q99M80 | cytosol | - | Ptprt | -
draw_prot_Q99MD6 | 71.3181 prot_pool → prot_Q99MD6 | cytosol | - | Txnrd3 | -
draw_prot_Q99ME6 | 41.4001 prot_pool → prot_Q99ME6 | cytosol | - | Atp1b4 | -
draw_prot_Q99MH5 | 24.0017 prot_pool → prot_Q99MH5 | cytosol | - | Nme5 | -
draw_prot_Q99MK8 | 79.638 prot_pool → prot_Q99MK8 | cytosol | - | Grk2 | -
draw_prot_Q99ML2 | 73.0992 prot_pool → prot_Q99ML2 | cytosol | - | Tnk1 | -
draw_prot_Q99MN1 | 67.8389 prot_pool → prot_Q99MN1 | cytosol | - | Kars | -
draw_prot_Q99MN9 | 58.4085 prot_pool → prot_Q99MN9 | cytosol | - | Pccb | -
draw_prot_Q99MP8 | 66.9905 prot_pool → prot_Q99MP8 | cytosol | - | Brap | -
draw_prot_Q99MQ3 | 63.1807 prot_pool → prot_Q99MQ3 | cytosol | - | Pink1 | -
draw_prot_Q99MR8 | 79.3432 prot_pool → prot_Q99MR8 | cytosol | - | Mccc1 | -
draw_prot_Q99MR9 | 121.434 prot_pool → prot_Q99MR9 | cytosol | - | Ppp1r3a | -
draw_prot_Q99MW1 | 115.017 prot_pool → prot_Q99MW1 | cytosol | - | Stk31 | -
draw_prot_Q99MX0 | 65.2441 prot_pool → prot_Q99MX0 | cytosol | - | Tktl1 | -
draw_prot_Q99MX1 | 95.4513 prot_pool → prot_Q99MX1 | cytosol | - | Usp26 | -
draw_prot_Q99MY8 | 331.331 prot_pool → prot_Q99MY8 | cytosol | - | Ash1l | -
draw_prot_Q99MZ7 | 32.4099 prot_pool → prot_Q99MZ7 | cytosol | - | Pecr | -
draw_prot_Q99N11 | 20.9969 prot_pool → prot_Q99N11 | cytosol | - | Dusp22 | -
draw_prot_Q99N16 | 59.8424 prot_pool → prot_Q99N16 | cytosol | - | Cyp4f18 | -
draw_prot_Q99N42 | 49.3358 prot_pool → prot_Q99N42 | cytosol | - | Tymp | -
draw_prot_Q99N57 | 72.9168 prot_pool → prot_Q99N57 | cytosol | - | Raf1 | -
draw_prot_Q99N99 | 28.6186 prot_pool → prot_Q99N99 | cytosol | - | Srd5a2 | -
draw_prot_Q99NB1 | 74.6227 prot_pool → prot_Q99NB1 | cytosol | - | Acss1 | -
draw_prot_Q99NF1 | 60.1417 prot_pool → prot_Q99NF1 | cytosol | - | Bco2 | -
draw_prot_Q99P27 | 21.7357 prot_pool → prot_Q99P27 | cytosol | - | Pla2g12b | -
draw_prot_Q99P88 | 155.117 prot_pool → prot_Q99P88 | cytosol | - | Nup155 | -
draw_prot_Q99PE8 | 73.2438 prot_pool → prot_Q99PE8 | cytosol | - | Abcg5 | -
draw_prot_Q99PG0 | 45.2497 prot_pool → prot_Q99PG0 | cytosol | - | Aadac | -
draw_prot_Q99PI4 | 94.3155 prot_pool → prot_Q99PI4 | cytosol | - | Lpin3 | -
draw_prot_Q99PI5 | 99.6117 prot_pool → prot_Q99PI5 | cytosol | - | Lpin2 | -
draw_prot_Q99PM9 | 29.4039 prot_pool → prot_Q99PM9 | cytosol | - | Uck2 | -
draw_prot_Q99PP7 | 123.842 prot_pool → prot_Q99PP7 | cytosol | - | Trim33 | -
draw_prot_Q99PU5 | 80.425 prot_pool → prot_Q99PU5 | cytosol | - | Acsbg1 | -
draw_prot_Q9CPP6 | 13.3595 prot_pool → prot_Q9CPP6 | cytosol | - | Ndufa5 | -
draw_prot_Q9CPP7 | 44.6367 prot_pool → prot_Q9CPP7 | cytosol | - | Lipf | -
draw_prot_Q9CPQ1 | 8.4689 prot_pool → prot_Q9CPQ1 | cytosol | - | Cox6c | -
draw_prot_Q9CPT3 | 27.8079 prot_pool → prot_Q9CPT3 | cytosol | - | Nanp | -
draw_prot_Q9CPU0 | 20.8094 prot_pool → prot_Q9CPU0 | cytosol | - | Glo1 | -
draw_prot_Q9CPU2 | 11.9674 prot_pool → prot_Q9CPU2 | cytosol | - | Ndufb2 | -
draw_prot_Q9CPU4 | 16.9576 prot_pool → prot_Q9CPU4 | cytosol | - | Mgst3 | -
draw_prot_Q9CPV4 | 33.3164 prot_pool → prot_Q9CPV4 | cytosol | - | Glod4 | -
draw_prot_Q9CPV7 | 47.527 prot_pool → prot_Q9CPV7 | cytosol | - | Zdhhc6 | -
draw_prot_Q9CPX3 | 16.802 prot_pool → prot_Q9CPX3 | cytosol | - | Lyzl1 | -
draw_prot_Q9CPX8 | 6.5386 prot_pool → prot_Q9CPX8 | cytosol | - | Uqcr11 | -
draw_prot_Q9CPY0 | 27.1445 prot_pool → prot_Q9CPY0 | cytosol | - | Mrm2 | -
draw_prot_Q9CPY7 | 56.1409 prot_pool → prot_Q9CPY7 | cytosol | - | Lap3 | -
draw_prot_Q9CQ26 | 48.5131 prot_pool → prot_Q9CQ26 | cytosol | - | Stambp | -
draw_prot_Q9CQ36 | 12.2397 prot_pool → prot_Q9CQ36 | cytosol | - | Pole4 | -
draw_prot_Q9CQ37 | 22.9752 prot_pool → prot_Q9CQ37 | cytosol | - | Ube2t | -
draw_prot_Q9CQ54 | 14.1636 prot_pool → prot_Q9CQ54 | cytosol | - | Ndufc2 | -
draw_prot_Q9CQ60 | 27.2543 prot_pool → prot_Q9CQ60 | cytosol | - | Pgls | -
draw_prot_Q9CQ62 | 36.2134 prot_pool → prot_Q9CQ62 | cytosol | - | Decr1 | -
draw_prot_Q9CQ65 | 31.0616 prot_pool → prot_Q9CQ65 | cytosol | - | Mtap | -
draw_prot_Q9CQ69 | 9.7681 prot_pool → prot_Q9CQ69 | cytosol | - | Uqcrq | -
draw_prot_Q9CQ75 | 10.9156 prot_pool → prot_Q9CQ75 | cytosol | - | Ndufa2 | -
draw_prot_Q9CQ91 | 9.3309 prot_pool → prot_Q9CQ91 | cytosol | - | Ndufa3 | -
draw_prot_Q9CQA3 | 31.8137 prot_pool → prot_Q9CQA3 | cytosol | - | Sdhb | -
draw_prot_Q9CQA9 | 20.6669 prot_pool → prot_Q9CQA9 | cytosol | - | Ntpcr | -
draw_prot_Q9CQE0 | 28.2985 prot_pool → prot_Q9CQE0 | cytosol | - | Rnf138 | -
draw_prot_Q9CQF6 | 35.7638 prot_pool → prot_Q9CQF6 | cytosol | - | Aasdhppt | -
draw_prot_Q9CQF9 | 56.4942 prot_pool → prot_Q9CQF9 | cytosol | - | Pcyox1 | -
draw_prot_Q9CQG2 | 62.34 prot_pool → prot_Q9CQG2 | cytosol | - | Mettl16 | -
draw_prot_Q9CQH3 | 21.71 prot_pool → prot_Q9CQH3 | cytosol | - | Ndufb5 | -
draw_prot_Q9CQH8 | 13.5647 prot_pool → prot_Q9CQH8 | cytosol | - | Rpp14 | -
draw_prot_Q9CQJ1 | 11.3682 prot_pool → prot_Q9CQJ1 | cytosol | - | Higd2a | -
draw_prot_Q9CQJ4 | 37.623 prot_pool → prot_Q9CQJ4 | cytosol | - | Rnf2 | -
draw_prot_Q9CQJ8 | 21.9839 prot_pool → prot_Q9CQJ8 | cytosol | - | Ndufb9 | -
draw_prot_Q9CQL0 | 24.2857 prot_pool → prot_Q9CQL0 | cytosol | - | Mettl21A | -
draw_prot_Q9CQQ7 | 28.9485 prot_pool → prot_Q9CQQ7 | cytosol | - | Atp5pb | -
draw_prot_Q9CQR4 | 15.1827 prot_pool → prot_Q9CQR4 | cytosol | - | Acot13 | -
draw_prot_Q9CQR6 | 35.1588 prot_pool → prot_Q9CQR6 | cytosol | - | Ppp6c | -
draw_prot_Q9CQS5 | 62.4899 prot_pool → prot_Q9CQS5 | cytosol | - | Riok2 | -
draw_prot_Q9CQT1 | 39.4106 prot_pool → prot_Q9CQT1 | cytosol | - | Mri1 | -
draw_prot_Q9CQW1 | 22.3142 prot_pool → prot_Q9CQW1 | cytosol | - | Ykt6 | -
draw_prot_Q9CQY9 | 8.625 prot_pool → prot_Q9CQY9 | cytosol | - | Ndufc1 | -
draw_prot_Q9CQZ5 | 15.2827 prot_pool → prot_Q9CQZ5 | cytosol | - | Ndufa6 | -
draw_prot_Q9CQZ6 | 11.6921 prot_pool → prot_Q9CQZ6 | cytosol | - | Ndufb3 | -
draw_prot_Q9CQZ7 | 12.33 prot_pool → prot_Q9CQZ7 | cytosol | - | Polr3k | -
draw_prot_Q9CR14 | 42.5272 prot_pool → prot_Q9CR14 | cytosol | - | Fancl | -
draw_prot_Q9CR16 | 40.7421 prot_pool → prot_Q9CR16 | cytosol | - | Ppid | -
draw_prot_Q9CR21 | 17.3702 prot_pool → prot_Q9CR21 | cytosol | - | Ndufab1 | -
draw_prot_Q9CR33 | 44.8222 prot_pool → prot_Q9CR33 | cytosol | - | Mansc1 | -
draw_prot_Q9CR42 | 36.0033 prot_pool → prot_Q9CR42 | cytosol | - | Ankrd1 | -
draw_prot_Q9CR50 | 30.0142 prot_pool → prot_Q9CR50 | cytosol | - | Rchy1 | -
draw_prot_Q9CR61 | 16.3306 prot_pool → prot_Q9CR61 | cytosol | - | Ndufb7 | -
draw_prot_Q9CR68 | 29.3674 prot_pool → prot_Q9CR68 | cytosol | - | Uqcrfs1 | -
draw_prot_Q9CR84 | 14.1997 prot_pool → prot_Q9CR84 | cytosol | - | Atp5g1 | -
draw_prot_Q9CRA0 | 33.0798 prot_pool → prot_Q9CRA0 | cytosol | - | Art4 | -
draw_prot_Q9CRA4 | 34.7719 prot_pool → prot_Q9CRA4 | cytosol | - | Msmo1 | -
draw_prot_Q9CRB3 | 13.5593 prot_pool → prot_Q9CRB3 | cytosol | - | Urah | -
draw_prot_Q9CRC0 | 17.7679 prot_pool → prot_Q9CRC0 | cytosol | - | Vkorc1 | -
draw_prot_Q9CRC9 | 31.0834 prot_pool → prot_Q9CRC9 | cytosol | - | Gnpda2 | -
draw_prot_Q9CS42 | 34.7859 prot_pool → prot_Q9CS42 | cytosol | - | Prps2 | -
draw_prot_Q9CUN6 | 83.3548 prot_pool → prot_Q9CUN6 | cytosol | - | Smurf1 | -
draw_prot_Q9CW73 | 38.2367 prot_pool → prot_Q9CW73 | cytosol | - | B3gat1 | -
draw_prot_Q9CWG1 | 29.1283 prot_pool → prot_Q9CWG1 | cytosol | - | Glipr1 | -
draw_prot_Q9CWH5 | 52.9039 prot_pool → prot_Q9CWH5 | cytosol | - | Trmt11 | -
draw_prot_Q9CWJ9 | 64.2168 prot_pool → prot_Q9CWJ9 | cytosol | - | Atic | -
draw_prot_Q9CWP8 | 12.403 prot_pool → prot_Q9CWP8 | cytosol | - | Pold4 | -
draw_prot_Q9CWQ0 | 31.2176 prot_pool → prot_Q9CWQ0 | cytosol | - | Dph5 | -
draw_prot_Q9CWR2 | 49.1259 prot_pool → prot_Q9CWR2 | cytosol | - | Smyd3 | -
draw_prot_Q9CWR8 | 47.9924 prot_pool → prot_Q9CWR8 | cytosol | - | Dnmt3l | -
draw_prot_Q9CWS0 | 31.3807 prot_pool → prot_Q9CWS0 | cytosol | - | Ddah1 | -
draw_prot_Q9CWU2 | 70.889 prot_pool → prot_Q9CWU2 | cytosol | - | Zdhhc13 | -
draw_prot_Q9CWU9 | 36.7312 prot_pool → prot_Q9CWU9 | cytosol | - | Nup37 | -
draw_prot_Q9CWX4 | 42.4072 prot_pool → prot_Q9CWX4 | cytosol | - | Rpusd4 | -
draw_prot_Q9CWY3 | 52.9598 prot_pool → prot_Q9CWY3 | cytosol | - | Setd6 | -
draw_prot_Q9CX98 | 60.5771 prot_pool → prot_Q9CX98 | cytosol | - | Cyp2u1 | -
draw_prot_Q9CXF0 | 52.3249 prot_pool → prot_Q9CXF0 | cytosol | - | Kynu | -
draw_prot_Q9CXG3 | 57.2295 prot_pool → prot_Q9CXG3 | cytosol | - | Ppil4 | -
draw_prot_Q9CXI0 | 37.3352 prot_pool → prot_Q9CXI0 | cytosol | - | Coq5 | -
draw_prot_Q9CXR4 | 33.7232 prot_pool → prot_Q9CXR4 | cytosol | - | Pigc | -
draw_prot_Q9CXV1 | 17.0138 prot_pool → prot_Q9CXV1 | cytosol | - | Sdhd | -
draw_prot_Q9CXY9 | 44.8949 prot_pool → prot_Q9CXY9 | cytosol | - | Pigk | -
draw_prot_Q9CXZ1 | 19.7845 prot_pool → prot_Q9CXZ1 | cytosol | - | Ndufs4 | -
draw_prot_Q9CY21 | 31.5866 prot_pool → prot_Q9CY21 | cytosol | - | Bud23 | -
draw_prot_Q9CY27 | 36.09 prot_pool → prot_Q9CY27 | cytosol | - | Tecr | -
draw_prot_Q9CY34 | 21.1097 prot_pool → prot_Q9CY34 | cytosol | - | Ube2f | -
draw_prot_Q9CY45 | 24.4991 prot_pool → prot_Q9CY45 | cytosol | - | Eef1akmt1 | -
draw_prot_Q9CY64 | 33.5242 prot_pool → prot_Q9CY64 | cytosol | - | Blvra | -
draw_prot_Q9CY86 | 16.1804 prot_pool → prot_Q9CY86 | cytosol | - | Sapcd1 | -
draw_prot_Q9CY97 | 22.5171 prot_pool → prot_Q9CY97 | cytosol | - | Ssu72 | -
draw_prot_Q9CYK2 | 41.1185 prot_pool → prot_Q9CYK2 | cytosol | - | Qpct | -
draw_prot_Q9CYN2 | 24.9774 prot_pool → prot_Q9CYN2 | cytosol | - | Spcs2 | -
draw_prot_Q9CYR6 | 59.4521 prot_pool → prot_Q9CYR6 | cytosol | - | Pgm3 | -
draw_prot_Q9CZ09 | 40.4474 prot_pool → prot_Q9CZ09 | cytosol | - | Mettl18 | -
draw_prot_Q9CZ13 | 52.8514 prot_pool → prot_Q9CZ13 | cytosol | - | Uqcrc1 | -
draw_prot_Q9CZ57 | 42.8531 prot_pool → prot_Q9CZ57 | cytosol | - | Nsun4 | -
draw_prot_Q9CZB0 | 18.3818 prot_pool → prot_Q9CZB0 | cytosol | - | Sdhc | -
draw_prot_Q9CZD3 | 81.877 prot_pool → prot_Q9CZD3 | cytosol | - | Gars | -
draw_prot_Q9CZL5 | 14.8298 prot_pool → prot_Q9CZL5 | cytosol | - | Pcbd2 | -
draw_prot_Q9CZN7 | 55.7584 prot_pool → prot_Q9CZN7 | cytosol | - | Shmt2 | -
draw_prot_Q9CZS1 | 57.5522 prot_pool → prot_Q9CZS1 | cytosol | - | Aldh1b1 | -
draw_prot_Q9CZT4 | 79.8536 prot_pool → prot_Q9CZT4 | cytosol | - | Polr3e | -
draw_prot_Q9CZU3 | 117.635 prot_pool → prot_Q9CZU3 | cytosol | - | Mtrex | -
draw_prot_Q9CZU6 | 51.7363 prot_pool → prot_Q9CZU6 | cytosol | - | Cs | -
draw_prot_Q9CZW4 | 80.4915 prot_pool → prot_Q9CZW4 | cytosol | - | Acsl3 | -
draw_prot_Q9CZW6 | 38.9338 prot_pool → prot_Q9CZW6 | cytosol | - | Rnf146 | -
draw_prot_Q9CZX0 | 62.3845 prot_pool → prot_Q9CZX0 | cytosol | - | Elp3 | -
draw_prot_Q9CZX7 | 28.0378 prot_pool → prot_Q9CZX7 | cytosol | - | Pip4p2 | -
draw_prot_Q9D009 | 24.955 prot_pool → prot_Q9D009 | cytosol | - | Lipt2 | -
draw_prot_Q9D020 | 37.2517 prot_pool → prot_Q9D020 | cytosol | - | Nt5c3 | -
draw_prot_Q9D051 | 38.9368 prot_pool → prot_Q9D051 | cytosol | - | Pdhb | -
draw_prot_Q9D074 | 58.477 prot_pool → prot_Q9D074 | cytosol | - | Mgrn1 | -
draw_prot_Q9D075 | 36.3766 prot_pool → prot_Q9D075 | cytosol | - | Trmt10b | -
draw_prot_Q9D081 | 24.4286 prot_pool → prot_Q9D081 | cytosol | - | Alg14 | -
draw_prot_Q9D099 | 31.5642 prot_pool → prot_Q9D099 | cytosol | - | Acer3 | -
draw_prot_Q9D0C1 | 33.8591 prot_pool → prot_Q9D0C1 | cytosol | - | Rnf115 | -
draw_prot_Q9D0D3 | 65.2287 prot_pool → prot_Q9D0D3 | cytosol | - | Mtpap | -
draw_prot_Q9D0F6 | 38.0959 prot_pool → prot_Q9D0F6 | cytosol | - | Rfc5 | -
draw_prot_Q9D0F9 | 61.4176 prot_pool → prot_Q9D0F9 | cytosol | - | Pgm1 | -
draw_prot_Q9D0I9 | 75.6728 prot_pool → prot_Q9D0I9 | cytosol | - | Rars | -
draw_prot_Q9D0K2 | 55.988 prot_pool → prot_Q9D0K2 | cytosol | - | Oxct1 | -
draw_prot_Q9D0L8 | 53.2908 prot_pool → prot_Q9D0L8 | cytosol | - | Rnmt | -
draw_prot_Q9D0M3 | 35.3275 prot_pool → prot_Q9D0M3 | cytosol | - | Cyc1 | -
draw_prot_Q9D0R2 | 83.3549 prot_pool → prot_Q9D0R2 | cytosol | - | Tars | -
draw_prot_Q9D0T2 | 37.1583 prot_pool → prot_Q9D0T2 | cytosol | - | Dusp12 | -
draw_prot_Q9D0W5 | 18.2366 prot_pool → prot_Q9D0W5 | cytosol | - | Ppil1 | -
draw_prot_Q9D110 | 23.2014 prot_pool → prot_Q9D110 | cytosol | - | Mthfs | -
draw_prot_Q9D142 | 24.4435 prot_pool → prot_Q9D142 | cytosol | - | Nudt14 | -
draw_prot_Q9D1A2 | 52.7668 prot_pool → prot_Q9D1A2 | cytosol | - | Cndp2 | -
draw_prot_Q9D1C1 | 19.6061 prot_pool → prot_Q9D1C1 | cytosol | - | Ube2c | -
draw_prot_Q9D1C3 | 12.5063 prot_pool → prot_Q9D1C3 | cytosol | - | Pyurf | -
draw_prot_Q9D1E6 | 27.3854 prot_pool → prot_Q9D1E6 | cytosol | - | Tbcb | -
draw_prot_Q9D1E8 | 42.2019 prot_pool → prot_Q9D1E8 | cytosol | - | Agpat5 | -
draw_prot_Q9D1G2 | 21.9156 prot_pool → prot_Q9D1G2 | cytosol | - | Pmvk | -
draw_prot_Q9D1I5 | 19.0169 prot_pool → prot_Q9D1I5 | cytosol | - | Mcee | -
draw_prot_Q9D1M0 | 35.5653 prot_pool → prot_Q9D1M0 | cytosol | - | Sec13 | -
draw_prot_Q9D1M7 | 22.1371 prot_pool → prot_Q9D1M7 | cytosol | - | Fkbp11 | -
draw_prot_Q9D1N2 | 24.566 prot_pool → prot_Q9D1N2 | cytosol | - | Gpihbp1 | -
draw_prot_Q9D1P2 | 52.5733 prot_pool → prot_Q9D1P2 | cytosol | - | Kat8 | -
draw_prot_Q9D1Q4 | 10.1388 prot_pool → prot_Q9D1Q4 | cytosol | - | Dpm3 | -
draw_prot_Q9D270 | 31.3309 prot_pool → prot_Q9D270 | cytosol | - | Zdhhc21 | -
draw_prot_Q9D273 | 26.2729 prot_pool → prot_Q9D273 | cytosol | - | Mmab | -
draw_prot_Q9D2C6 | 22.9476 prot_pool → prot_Q9D2C6 | cytosol | - | Polr3h | -
draw_prot_Q9D2E1 | 30.2088 prot_pool → prot_Q9D2E1 | cytosol | - | Tssk3 | -
draw_prot_Q9D2F7 | 208.698 prot_pool → prot_Q9D2F7 | cytosol | - | Nup210l | -
draw_prot_Q9D2G2 | 48.9942 prot_pool → prot_Q9D2G2 | cytosol | - | Dlst | -
draw_prot_Q9D2G5 | 158.479 prot_pool → prot_Q9D2G5 | cytosol | - | Synj2 | -
draw_prot_Q9D2H2 | 70.6745 prot_pool → prot_Q9D2H2 | cytosol | - | Ak7 | -
draw_prot_Q9D2N8 | 72.3201 prot_pool → prot_Q9D2N8 | cytosol | - | Galnt15 | -
draw_prot_Q9D2R0 | 75.1995 prot_pool → prot_Q9D2R0 | cytosol | - | Aacs | -
draw_prot_Q9D2Y4 | 54.3169 prot_pool → prot_Q9D2Y4 | cytosol | - | Mlkl | -
draw_prot_Q9D2Y9 | 33.479 prot_pool → prot_Q9D2Y9 | cytosol | - | Elovl7 | -
draw_prot_Q9D304 | 46.2761 prot_pool → prot_Q9D304 | cytosol | - | Rnf128 | -
draw_prot_Q9D306 | 56.2489 prot_pool → prot_Q9D306 | cytosol | - | Mgat4c | -
draw_prot_Q9D358 | 18.1915 prot_pool → prot_Q9D358 | cytosol | - | Acp1 | -
draw_prot_Q9D379 | 52.5759 prot_pool → prot_Q9D379 | cytosol | - | Ephx1 | -
draw_prot_Q9D3B1 | 28.4021 prot_pool → prot_Q9D3B1 | cytosol | - | Hacd2 | -
draw_prot_Q9D3D9 | 17.5999 prot_pool → prot_Q9D3D9 | cytosol | - | Atp5d | -
draw_prot_Q9D404 | 48.6272 prot_pool → prot_Q9D404 | cytosol | - | Oxsm | -
draw_prot_Q9D411 | 37.3769 prot_pool → prot_Q9D411 | cytosol | - | Tssk4 | -
draw_prot_Q9D483 | 60.7054 prot_pool → prot_Q9D483 | cytosol | - | Polr3c | -
draw_prot_Q9D4B1 | 42.2476 prot_pool → prot_Q9D4B1 | cytosol | - | Sgms2 | -
draw_prot_Q9D4D4 | 68.4469 prot_pool → prot_Q9D4D4 | cytosol | - | Tktl2 | -
draw_prot_Q9D4F2 | 31.7441 prot_pool → prot_Q9D4F2 | cytosol | - | Plpp6 | -
draw_prot_Q9D4M9 | 49.8741 prot_pool → prot_Q9D4M9 | cytosol | - | Galnt15 | -
draw_prot_Q9D4R2 | 43.2999 prot_pool → prot_Q9D4R2 | cytosol | - | Mgat4d | -
draw_prot_Q9D4V0 | 41.9834 prot_pool → prot_Q9D4V0 | cytosol | - | Etnk1 | -
draw_prot_Q9D517 | 43.2953 prot_pool → prot_Q9D517 | cytosol | - | Agpat3 | -
draw_prot_Q9D518 | 62.784 prot_pool → prot_Q9D518 | cytosol | - | Fam227b | -
draw_prot_Q9D5H4 | 27.1579 prot_pool → prot_Q9D5H4 | cytosol | - | Ftmt | -
draw_prot_Q9D5J6 | 51.3023 prot_pool → prot_Q9D5J6 | cytosol | - | Shpk | -
draw_prot_Q9D5N8 | 83.2754 prot_pool → prot_Q9D5N8 | cytosol | - | Satl1 | -
draw_prot_Q9D658 | 19.6517 prot_pool → prot_Q9D658 | cytosol | - | Ptp4a3 | -
draw_prot_Q9D665 | 43.8939 prot_pool → prot_Q9D665 | cytosol | - | Sdr42e1 | -
draw_prot_Q9D687 | 71.3662 prot_pool → prot_Q9D687 | cytosol | - | Slc6a19 | -
draw_prot_Q9D6D8 | 31.8683 prot_pool → prot_Q9D6D8 | cytosol | - | Ppil6 | -
draw_prot_Q9D6H5 | 39.5272 prot_pool → prot_Q9D6H5 | cytosol | - | Zdhhc4 | -
draw_prot_Q9D6J1 | 46.0162 prot_pool → prot_Q9D6J1 | cytosol | - | Cers4 | -
draw_prot_Q9D6J5 | 21.8757 prot_pool → prot_Q9D6J5 | cytosol | - | Ndufb8 | -
draw_prot_Q9D6J6 | 27.2851 prot_pool → prot_Q9D6J6 | cytosol | - | Ndufv2 | -
draw_prot_Q9D6K9 | 48.1662 prot_pool → prot_Q9D6K9 | cytosol | - | Cers5 | -
draw_prot_Q9D6L8 | 18.1272 prot_pool → prot_Q9D6L8 | cytosol | - | Ppil3 | -
draw_prot_Q9D6N1 | 29.5219 prot_pool → prot_Q9D6N1 | cytosol | - | Car13 | -
draw_prot_Q9D6R2 | 39.6384 prot_pool → prot_Q9D6R2 | cytosol | - | Idh3a | -
draw_prot_Q9D6Y7 | 25.9881 prot_pool → prot_Q9D6Y7 | cytosol | - | Msra | -
draw_prot_Q9D6Y9 | 80.3629 prot_pool → prot_Q9D6Y9 | cytosol | - | Gbe1 | -
draw_prot_Q9D700 | 23.9454 prot_pool → prot_Q9D700 | cytosol | - | Dusp26 | -
draw_prot_Q9D738 | 33.9116 prot_pool → prot_Q9D738 | cytosol | - | Asb12 | -
draw_prot_Q9D787 | 59.0638 prot_pool → prot_Q9D787 | cytosol | - | Ppil2 | -
draw_prot_Q9D799 | 43.0919 prot_pool → prot_Q9D799 | cytosol | - | Mtfmt | -
draw_prot_Q9D7B6 | 45.0195 prot_pool → prot_Q9D7B6 | cytosol | - | Acad8 | -
draw_prot_Q9D7B7 | 24.1479 prot_pool → prot_Q9D7B7 | cytosol | - | Gpx8 | -
draw_prot_Q9D7C9 | 22.3744 prot_pool → prot_Q9D7C9 | cytosol | - | Nmrk2 | -
draw_prot_Q9D7G0 | 34.834 prot_pool → prot_Q9D7G0 | cytosol | - | Prps1 | -
draw_prot_Q9D7H3 | 39.2541 prot_pool → prot_Q9D7H3 | cytosol | - | RtcA | -
draw_prot_Q9D7I5 | 29.1441 prot_pool → prot_Q9D7I5 | cytosol | - | Lhpp | -
draw_prot_Q9D7I9 | 81.0133 prot_pool → prot_Q9D7I9 | cytosol | - | Tgm5 | -
draw_prot_Q9D7M8 | 16.3111 prot_pool → prot_Q9D7M8 | cytosol | - | Polr2d | -
draw_prot_Q9D7Q1 | 51.1112 prot_pool → prot_Q9D7Q1 | cytosol | - | Chit1 | -
draw_prot_Q9D7S1 | 23.4267 prot_pool → prot_Q9D7S1 | cytosol | - | Tmem54 | -
draw_prot_Q9D7V9 | 40.0745 prot_pool → prot_Q9D7V9 | cytosol | - | Naaa | -
draw_prot_Q9D7X3 | 20.472 prot_pool → prot_Q9D7X3 | cytosol | - | Dusp3 | -
draw_prot_Q9D7X8 | 21.1657 prot_pool → prot_Q9D7X8 | cytosol | - | Ggct | -
draw_prot_Q9D816 | 56.095 prot_pool → prot_Q9D816 | cytosol | - | Cyp2c55 | -
draw_prot_Q9D819 | 32.6667 prot_pool → prot_Q9D819 | cytosol | - | Ppa1 | -
draw_prot_Q9D826 | 43.8463 prot_pool → prot_Q9D826 | cytosol | - | Pipox | -
draw_prot_Q9D853 | 26.8639 prot_pool → prot_Q9D853 | cytosol | - | Eef1akmt2 | -
draw_prot_Q9D855 | 13.5273 prot_pool → prot_Q9D855 | cytosol | - | Uqcrb | -
draw_prot_Q9D868 | 20.4635 prot_pool → prot_Q9D868 | cytosol | - | Ppih | -
draw_prot_Q9D892 | 21.8968 prot_pool → prot_Q9D892 | cytosol | - | Itpa | -
draw_prot_Q9D8B4 | 14.9821 prot_pool → prot_Q9D8B4 | cytosol | - | Ndufa11 | -
draw_prot_Q9D8C3 | 128.663 prot_pool → prot_Q9D8C3 | cytosol | - | Alg13 | -
draw_prot_Q9D8V7 | 21.6601 prot_pool → prot_Q9D8V7 | cytosol | - | Sec11c | -
draw_prot_Q9D939 | 34.9527 prot_pool → prot_Q9D939 | cytosol | - | Sult1c1 | -
draw_prot_Q9D958 | 18.186 prot_pool → prot_Q9D958 | cytosol | - | Spcs1 | -
draw_prot_Q9D964 | 48.2968 prot_pool → prot_Q9D964 | cytosol | - | Gatm | -
draw_prot_Q9D967 | 18.582 prot_pool → prot_Q9D967 | cytosol | - | Mdp1 | -
draw_prot_Q9D9D8 | 21.5084 prot_pool → prot_Q9D9D8 | cytosol | - | Dusp21 | -
draw_prot_Q9D9M2 | 42.9132 prot_pool → prot_Q9D9M2 | cytosol | - | Usp12 | -
draw_prot_Q9D9M5 | 27.5625 prot_pool → prot_Q9D9M5 | cytosol | - | Phospho2 | -
draw_prot_Q9D9R0 | 26.3618 prot_pool → prot_Q9D9R0 | cytosol | - | Rnf125 | -
draw_prot_Q9D9S3 | 33.9154 prot_pool → prot_Q9D9S3 | cytosol | - | Rwdd2a | -
draw_prot_Q9D9X6 | 71.7922 prot_pool → prot_Q9D9X6 | cytosol | - | Zswim2 | -
draw_prot_Q9DA79 | 54.2467 prot_pool → prot_Q9DA79 | cytosol | - | Dpep3 | -
draw_prot_Q9DAK4 | 14.7576 prot_pool → prot_Q9DAK4 | cytosol | - | Fabp12 | -
draw_prot_Q9DAK9 | 13.9964 prot_pool → prot_Q9DAK9 | cytosol | - | Phpt1 | -
draw_prot_Q9DAT5 | 47.2396 prot_pool → prot_Q9DAT5 | cytosol | - | Trmt1 | -
draw_prot_Q9DAX2 | 31.1931 prot_pool → prot_Q9DAX2 | cytosol | - | Plpp2 | -
draw_prot_Q9DB20 | 23.3634 prot_pool → prot_Q9DB20 | cytosol | - | Atp5o | -
draw_prot_Q9DB25 | 36.7905 prot_pool → prot_Q9DB25 | cytosol | - | Alg5 | -
draw_prot_Q9DB30 | 46.5721 prot_pool → prot_Q9DB30 | cytosol | - | Phkg2 | -
draw_prot_Q9DB32 | 31.4896 prot_pool → prot_Q9DB32 | cytosol | - | Haghl | -
draw_prot_Q9DB73 | 34.1346 prot_pool → prot_Q9DB73 | cytosol | - | Cyb5r1 | -
draw_prot_Q9DB77 | 48.2344 prot_pool → prot_Q9DB77 | cytosol | - | Uqcrc2 | -
draw_prot_Q9DB85 | 51.066 prot_pool → prot_Q9DB85 | cytosol | - | Rrp8 | -
draw_prot_Q9DBA8 | 46.4883 prot_pool → prot_Q9DBA8 | cytosol | - | Amdhd1 | -
draw_prot_Q9DBB1 | 42.4076 prot_pool → prot_Q9DBB1 | cytosol | - | Dusp6 | -
draw_prot_Q9DBB8 | 36.3004 prot_pool → prot_Q9DBB8 | cytosol | - | Dhdh | -
draw_prot_Q9DBC3 | 95.6754 prot_pool → prot_Q9DBC3 | cytosol | - | Cmtr1 | -
draw_prot_Q9DBC7 | 43.1847 prot_pool → prot_Q9DBC7 | cytosol | - | Prkar1a | -
draw_prot_Q9DBD2 | 32.2429 prot_pool → prot_Q9DBD2 | cytosol | - | Marchf8 | -
draw_prot_Q9DBE0 | 55.1441 prot_pool → prot_Q9DBE0 | cytosol | - | Csad | -
draw_prot_Q9DBE8 | 47.4045 prot_pool → prot_Q9DBE8 | cytosol | - | Alg2 | -
draw_prot_Q9DBE9 | 95.5313 prot_pool → prot_Q9DBE9 | cytosol | - | Ftsj3 | -